One subsystem of Lactobacillus reuteri strain KLR1002 (Tjmoutinho/Lactobacillus), a genome-scale metabolic model of Limosilactobacillus reuteri: 3 reactions and 2 genes.
The model file names no subsystems; reactions are grouped by the subsystem or pathway that their identifiers have in BiGG, VMH, KEGG or MetaCyc, so a group may be only a fragment of its pathway.

reaction | equation | compartment | EC | gene rule | PMID
rxn03366 | H2O + NADP + 5-(2'-Formylethyl)-4,6-dihydroxypicolinate <=> NADPH + 2 H+ + 5-(2'-Carboxyethyl)-4,6-dihydroxypicolinate | cytosol | 1.2.1.- | 1598_._294_._peg_._2069 | -
rxn03365 | H2O + NAD + 5-(2'-Formylethyl)-4,6-dihydroxypicolinate <=> NADH + 2 H+ + 5-(2'-Carboxyethyl)-4,6-dihydroxypicolinate | cytosol | 1.2.1.- | 1598_._294_._peg_._2069 | -
Indole-3-acetamide amidohydrolase | H2O + Indole-3-acetamide => NH3 + Indoleacetate | cytosol | 3.5.1.4 | 1598_._294_._peg_._32 | -

Subsystem: Tryptophan metabolism